One subsystem of AGORA2 Escherichia coli 10 0821, a genome-scale metabolic model of Escherichia coli 10 0821, version 2.01: 18 reactions and 11 genes.

- L-alanyl-L-aspartate + H2O <=> L-alanine + L-aspartate in the cytosol. Hydrolysis of L-alanyl-L-aspartate (EC 3.4.11.23), encoded by (WP_001018194.1 or BD73_RS21705) or BD73_RS00655 or BD73_RS09510 or BD73_RS17650 or BD73_RS21235 or (BD73_RS26555 or BD73_RS26550) or (BD73_RS08860 or WP_000133587.1) or (BD73_RS26550 or BD73_RS22890 or BD73_RS26555).
- L-alanyl-L-glutamine + H2O <=> L-alanine + L-glutamine in the cytosol. Hydrolysis of L-alanyl-L-glutamine (EC 3.4.11.23), encoded by (BD73_RS21705 or WP_001018194.1) or BD73_RS00655 or BD73_RS09510 or BD73_RS17650 or BD73_RS21235 or (BD73_RS26550 or BD73_RS26555) or (WP_000133587.1 or BD73_RS08860) or (BD73_RS26550 or BD73_RS26555 or BD73_RS22890).
- L-alanyl-L-glutamate + H2O <=> L-alanine + L-glutamate in the cytosol. Hydrolysis of L-alanyl-L-glutamate (EC 3.4.11.23), encoded by (WP_001018194.1 or BD73_RS21705) or BD73_RS00655 or BD73_RS09510 or BD73_RS17650 or BD73_RS21235 or (BD73_RS26550 or BD73_RS26555) or (WP_000133587.1 or BD73_RS08860) or (BD73_RS26550 or BD73_RS22890 or BD73_RS26555).
- L-alanylglycine + H2O <=> L-alanine + Glycine in the cytosol. Hydrolysis of L-alanylglycine (EC 3.4.11.23), encoded by (WP_001018194.1 or BD73_RS21705) or BD73_RS00655 or BD73_RS09510 or BD73_RS17650 or BD73_RS21235 or (BD73_RS26555 or BD73_RS26550) or (WP_000133587.1 or BD73_RS08860) or (BD73_RS26550 or BD73_RS22890 or BD73_RS26555).
- L-alanyl-L-histidine + H2O <=> L-alanine + L-histidine in the cytosol. Hydrolysis of L-alanyl-L-histidine (EC 3.4.11.23), encoded by (WP_001018194.1 or BD73_RS21705) or BD73_RS00655 or BD73_RS09510 or BD73_RS17650 or BD73_RS21235 or (BD73_RS26555 or BD73_RS26550) or (WP_000133587.1 or BD73_RS08860) or (BD73_RS26550 or BD73_RS22890 or BD73_RS26555).
- L-alanyl-L-leucine + H2O <=> L-alanine + L-leucine in the cytosol. Hydrolysis of L-alanyl-L-leucine (EC 3.4.11.23), encoded by (WP_001018194.1 or BD73_RS21705) or BD73_RS00655 or BD73_RS09510 or BD73_RS17650 or BD73_RS21235 or (BD73_RS26550 or BD73_RS26555) or (BD73_RS08860 or WP_000133587.1) or (BD73_RS22890 or BD73_RS26555 or BD73_RS26550).
- L-alanyl-L-threonine + H2O <=> L-alanine + L-threonine in the cytosol. Hydrolysis of L-alanyl-L-threonine (EC 3.4.11.23), encoded by (BD73_RS21705 or WP_001018194.1) or BD73_RS00655 or BD73_RS09510 or BD73_RS17650 or BD73_RS21235 or (BD73_RS26550 or BD73_RS26555) or (WP_000133587.1 or BD73_RS08860) or (BD73_RS26555 or BD73_RS22890 or BD73_RS26550).
- H2O + L-methionyl-L-alanine <=> L-alanine + L-methionine in the cytosol. Hydrolysis of L-methionyl-L-alanine (EC 3.4.11.23), encoded by (WP_001018194.1 or BD73_RS21705) or BD73_RS00655 or BD73_RS09510 or BD73_RS17650 or BD73_RS21235 or (BD73_RS26550 or BD73_RS26555) or (BD73_RS08860 or WP_000133587.1) or (BD73_RS26555 or BD73_RS22890 or BD73_RS26550).
- Glycyl-L-methionine + H2O <=> Glycine + L-methionine in the cytosol. Hydrolysis of Glycyl-L-methionine (EC 3.4.11.23), encoded by (WP_001018194.1 or BD73_RS21705) or BD73_RS00655 or BD73_RS09510 or BD73_RS17650 or BD73_RS21235 or (BD73_RS26550 or BD73_RS26555) or (BD73_RS08860 or WP_000133587.1) or (BD73_RS26550 or BD73_RS22890 or BD73_RS26555).
- Glycyl-L-asparagine + H2O <=> L-asparagine + Glycine in the cytosol. Hydrolysis of Glycyl-L-asparagine (EC 3.4.11.23), encoded by (WP_001018194.1 or BD73_RS21705) or BD73_RS00655 or BD73_RS09510 or BD73_RS17650 or BD73_RS21235 or (BD73_RS26550 or BD73_RS26555) or (BD73_RS08860 or WP_000133587.1) or (BD73_RS26550 or BD73_RS22890 or BD73_RS26555).
- Glycyl-L-aspartate + H2O <=> L-aspartate + Glycine in the cytosol. Hydrolysis of Glycyl-L-aspartate (EC 3.4.11.23), encoded by (BD73_RS21705 or WP_001018194.1) or BD73_RS00655 or BD73_RS09510 or BD73_RS17650 or BD73_RS21235 or (BD73_RS26555 or BD73_RS26550) or (BD73_RS08860 or WP_000133587.1) or (BD73_RS22890 or BD73_RS26555 or BD73_RS26550).
- Glycyl-L-glutamine + H2O <=> L-glutamine + Glycine in the cytosol. Hydrolysis of Glycyl-L-glutamine (EC 3.4.11.23), encoded by (WP_001018194.1 or BD73_RS21705) or BD73_RS00655 or BD73_RS09510 or BD73_RS17650 or BD73_RS21235 or (BD73_RS26550 or BD73_RS26555) or (WP_000133587.1 or BD73_RS08860) or (BD73_RS22890 or BD73_RS26555 or BD73_RS26550).
- Glycyl-L-glutamate + H2O <=> L-glutamate + Glycine in the cytosol. Hydrolysis of Glycyl-L-glutamate (EC 3.4.11.23), encoded by (WP_001018194.1 or BD73_RS21705) or BD73_RS00655 or BD73_RS09510 or BD73_RS17650 or BD73_RS21235 or (BD73_RS26550 or BD73_RS26555) or (BD73_RS08860 or WP_000133587.1) or (BD73_RS26550 or BD73_RS26555 or BD73_RS22890).
- Glycylleucine + H2O <=> Glycine + L-leucine in the cytosol. Hydrolysis of Glycylleucine (EC 3.4.11.2), encoded by (WP_001018194.1 or BD73_RS21705) or BD73_RS00655 or BD73_RS09510 or BD73_RS17650 or BD73_RS21235 or (BD73_RS26555 or BD73_RS26550) or (WP_000133587.1 or BD73_RS08860) or (BD73_RS26550 or BD73_RS22890 or BD73_RS26555).
- Glycylphenylalanine + H2O <=> Glycine + L-phenylalanine in the cytosol. Hydrolysis of Glycylphenylalanine (EC 3.4.11.2), encoded by (WP_001018194.1 or BD73_RS21705) or BD73_RS00655 or BD73_RS09510 or BD73_RS17650 or BD73_RS21235 or (BD73_RS26550 or BD73_RS26555) or (WP_000133587.1 or BD73_RS08860) or (BD73_RS26555 or BD73_RS22890 or BD73_RS26550).
- Glycylproline + H2O <=> Glycine + L-proline in the cytosol. Hydrolysis of Prolylglycine (EC 3.4.13.18), encoded by (WP_001018194.1 or BD73_RS21705) or BD73_RS00655 or BD73_RS09510 or BD73_RS17650 or BD73_RS21235 or (BD73_RS26550 or BD73_RS26555) or (BD73_RS08860 or WP_000133587.1) or (BD73_RS26555 or BD73_RS22890 or BD73_RS26550).
- Glycyl-L-tyrosine + H2O <=> Glycine + L-tyrosine in the cytosol. Hydrolysis of Glycyl-L-tyrosine (EC 3.4.11.23), encoded by (WP_001018194.1 or BD73_RS21705) or BD73_RS00655 or BD73_RS09510 or BD73_RS17650 or BD73_RS21235 or (BD73_RS26550 or BD73_RS26555) or (BD73_RS08860 or WP_000133587.1) or (BD73_RS22890 or BD73_RS26555 or BD73_RS26550).
- Gly-Cys + H2O => L-cysteine + Glycine in the cytosol. Gly-Cys aminopeptidase, encoded by (WP_001018194.1 or BD73_RS21705) or BD73_RS00655 or BD73_RS09510 or BD73_RS17650 or BD73_RS21235 or (BD73_RS26555 or BD73_RS26550) or (BD73_RS08860 or WP_000133587.1) or (BD73_RS22890 or BD73_RS26555 or BD73_RS26550).

Genes: WP_001018194.1, BD73_RS21705, BD73_RS00655, BD73_RS09510, BD73_RS17650, BD73_RS21235, BD73_RS26555, BD73_RS26550, BD73_RS08860, WP_000133587.1, BD73_RS22890

Subsystem: Peptide metabolism